Nicotinate and nicotinamide metabolism in Hoylesella buccalis ATCC 35310
Subsystem of . (ModelSEED/MicrobiomeNotebooks), a genome-scale metabolic model of Hoylesella buccalis ATCC 35310. It holds 16 reactions and 16 genes.
The model file names no subsystems; reactions are grouped by the subsystem or pathway that their identifiers have in BiGG, VMH, KEGG or MetaCyc, so a group may be only a fragment of its pathway.

- H2O + NAD → AMP + 2 H+ + Nicotinamide ribonucleotide in the cytosol. NAD+ phosphohydrolase (EC 3.6.1.22, 3.6.1.9), encoded by NPJBCH_02785.
- H2O + Nicotinamide ribonucleotide → Phosphate + N-Ribosylnicotinamide in the cytosol. Nicotinamide ribonucleotide phosphohydrolase (EC 3.1.3.5), encoded by NPJBCH_02790 or NPJBCH_07485 or NPJBCH_07490 or NPJBCH_13520.
- Phosphate + N-Ribosylnicotinamide ⇌ H+ + Nicotinamide + Ribose 1-phosphate in the cytosol. N-Ribosylnicotinamide:orthophosphate ribosyltransferase (EC 2.4.2.1), encoded by NPJBCH_03155 or NPJBCH_03420.
- Phosphate + Nicotinate D-ribonucleoside ⇌ H+ + Niacin + Ribose 1-phosphate in the cytosol. Nicotinate D-ribonucleoside:orthophosphate ribosyltransferase (EC 2.4.2.1), encoded by NPJBCH_03155 or NPJBCH_03420.
- H2O + ATP + PRPP + Niacin → ADP + Phosphate + PPi + H+ + Nicotinate ribonucleotide in the cytosol. nicotinic acid mononucleotide pyrophosphorylase (EC 2.4.2.11, 6.3.4.21), encoded by NPJBCH_12180.
- H2O + Nicotinate ribonucleotide → Phosphate + Nicotinate D-ribonucleoside in the cytosol. Nicotinate D-ribonucleotide phosphohydrolase (EC 3.1.3.5), encoded by NPJBCH_02790 or NPJBCH_07485 or NPJBCH_07490 or NPJBCH_13520 or NPJBCH_12230.
- H2O + Nicotinamide ribonucleotide ⇌ NH3 + Nicotinate ribonucleotide in the cytosol. Nicotinamide-D-ribonucleotide amidohydrolase (EC 3.5.1.42), encoded by NPJBCH_02635.
- ATP + Nicotinate ribonucleotide ⇌ PPi + Deamido-NAD in the cytosol. ATP:nicotinamide-nucleotide adenylyltransferase (EC 2.7.7.1, 2.7.7.18), encoded by NPJBCH_12115.
- H2O + ATP + L-Glutamine + Deamido-NAD → NAD + PPi + AMP + L-Glutamate + 2 H+ in the cytosol. Deamido-NAD+:L-glutamine amido-ligase (AMP-forming) (EC 6.3.5.1), encoded by NPJBCH_04105.
- ATP + NH3 + Deamido-NAD → NAD + PPi + AMP + 2 H+ in the cytosol. deamido-NAD+:ammonia ligase (AMP-forming) (EC 6.3.1.5, 6.3.5.1), encoded by NPJBCH_04105.
- PPi + Nicotinate ribonucleotide ⇌ PRPP + Niacin in the cytosol. Nicotinate D-ribonucleotide:diphosphate phosphoribosyltransferase (EC 2.4.2.11), encoded by NPJBCH_12180.
- H+ + PRPP + Quinolinate → CO2 + PPi + Nicotinate ribonucleotide in the cytosol. Nicotinate-nucleotide:pyrophosphate phosphoribosyltransferase (carboxylating) (EC 2.4.2.19), encoded by NPJBCH_10530.
- ATP + Nicotinamide ribonucleotide → NAD + PPi in the cytosol. ATP:nicotinamide-nucleotide adenylyltransferase (EC 2.7.7.1, 2.7.7.18), encoded by NPJBCH_12115.
- ATP + NAD ⇌ NADP + ADP + H+ in the cytosol. ATP:NAD+ 2'-phosphotransferase (EC 2.7.1.23), encoded by NPJBCH_12320.
- O2 + L-Aspartate → H2O2 + H+ + Iminoaspartate in the cytosol. L-aspartate:oxygen oxidoreductase (EC 1.4.3.16), encoded by NPJBCH_10520.
- Glycerone-phosphate + Iminoaspartate → 2 H2O + Phosphate + Quinolinate in the cytosol. glycerone phosphate:iminosuccinate alkyltransferase (cyclizing) (EC 2.5.1.72), encoded by NPJBCH_10525.